One subsystem of AGORA2 Acinetobacter baumannii AC12, a genome-scale metabolic model of Acinetobacter baumannii AC12, version 2.01: 34 reactions and 19 genes.

1. Ethanolamine ammonia-lyase, EC 4.3.1.7
   Ethanolamine → Acetaldehyde + Ammonium  (cytosol)
   Genes: Acinetobacter_baumannii_AC12__.RAST.CDS.3291 or Acinetobacter_baumannii_AC12__.RAST.CDS.3292

2. glucosamine-1-phosphate N-acetyltransferase, EC 2.3.1.157
   Acetyl-CoA + D-Glucosamine 1-phosphate → N-Acetyl-D-glucosamine 1-phosphate + CoA + H+  (cytosol)
   Genes: 1198108.3.1312_5_4.peg

3. glutamine synthetase (uaaAgld), EC 6.3.1.2
   ATP + Ammonium + Undecaprenyl-diphospho-N-acetylmuramoyl-(N-acetylglucosamine)-L-alanyl-D-glutamyl-L-lysyl-D-alanyl-D-alanine → ADP + H+ + phosphate + Undecaprenyl-diphospho-N-acetylmuramoyl-(N-acetylglucosamine)-L-alanyl-D-glutaminyl-L-lysyl-D-alanyl-D-alanine  (cytosol)
   Genes: Acinetobacter_baumannii_AC12__.RAST.CDS.3206

4. 3-hydroxybutyryl-CoA dehydrogenase, EC 1.1.1.157
   3-hydroxyadipyl-CoA + NAD+ → 2 H+ + NADH + 3-Oxoadipyl-CoA  (cytosol)

5. Hexadecanoyl(palmitoyl)-glycerol-3-phosphate O-acyltransferase
   Glycerol 3-phosphate + fa6coa,Iso-C16:0 CoA Isohexadecanoyl-CoA ⇌ 1-hexadecanoyl-sn-glycerol 3-phosphate + CoA  (cytosol)
   Genes: Acinetobacter_baumannii_AC12__.RAST.CDS.2504

6. phosphoglucosamine mutase, EC 5.4.2.10
   D-Glucosamine 1-phosphate ⇌ D-Glucosamine 6-phosphate  (cytosol)
   Genes: 1198108.3.1236_3.peg

7. Polyglycerol-phosphate alpha-glucosyltransferase
   Prenol-45n teichoic acid + 45 UDPglucose ⇌ 45 H+ + Prenol-45n teichoic acid-glucose substituted + 45 UDP  (cytosol)
   Genes: Acinetobacter_baumannii_AC12__.RAST.CDS.2002 or Acinetobacter_baumannii_AC12__.RAST.CDS.363

8. Stearoyl-glycerol-3-phosphate O-acyltransferase
   Glycerol 3-phosphate + Stearoyl-CoA (n-C18:0CoA) → 1-octadecanoyl-sn-glycerol 3-phosphate + CoA  (cytosol)
   Genes: Acinetobacter_baumannii_AC12__.RAST.CDS.2504

9. Tetradecanoyl-CoA(myristoyl)-glycerol-3-phosphate O-acyltransferase
   Glycerol 3-phosphate + Tetradecanoyl-CoA (n-C14:0CoA) ⇌ 1-tetradecanoyl-sn-glycerol 3-phosphate + CoA  (cytosol)
   Genes: Acinetobacter_baumannii_AC12__.RAST.CDS.2504

10. DTDP-4-Dehydrorhamnose 3, 5-Epimerase, EC 5.1.3.13
   dTDP-4-dehydro-6-deoxy-alpha-D-glucose(2-) → dTDP-4-dehydro-6-deoxy-L-mannose(2-)  (cytosol)

11. Myristoyl-lipoteichoic acid synthesis n=24 linked glucose substituted
   Myristoyllipoteichoic acid (n=24), linked, unsubstituted + 24 UDPglucose ⇌ 24 H+ + Myristoyllipoteichoic acid (n=24), linked, glucose substituted + 24 UDP  (cytosol)
   Genes: Acinetobacter_baumannii_AC12__.RAST.CDS.2002 or Acinetobacter_baumannii_AC12__.RAST.CDS.363

12. Palmitoyl-lipoteichoic acid synthesis n=24 linked glucose substituted
   Palmitoyllipoteichoic acid (n=24), linked, unsubstituted + 24 UDPglucose ⇌ 24 H+ + Palmitoyllipoteichoic acid (n=24), linked, glucose substituted + 24 UDP  (cytosol)
   Genes: Acinetobacter_baumannii_AC12__.RAST.CDS.363 or Acinetobacter_baumannii_AC12__.RAST.CDS.2002

13. Stearoyl-lipoteichoic acsd synthesis n=24 linked glucose substituted
   Stearoyllipoteichoic acid (n=24), linked, unsubstituted + 24 UDPglucose ⇌ 24 H+ + Stearoyllipoteichoic acid (n=24), linked, glucose substituted + 24 UDP  (cytosol)
   Genes: Acinetobacter_baumannii_AC12__.RAST.CDS.2002 or Acinetobacter_baumannii_AC12__.RAST.CDS.363

14. Anteisopentadecanoyl-lipoteichoic acid synthesis n=24 linked glucose substituted
   Anteisopentadecanoyllipoteichoic acid (n=24), linked, unsubstituted + 24 UDPglucose ⇌ Anteisopentadecanoyllipoteichoic acid (n=24), linked, glucose substituted + 24 H+ + 24 UDP  (cytosol)
   Genes: Acinetobacter_baumannii_AC12__.RAST.CDS.363 or Acinetobacter_baumannii_AC12__.RAST.CDS.2002

15. Anteisoheptadecanoyl-lipoteichoic acid synthesis n=24 linked glucose substituted
   Anteisoheptadecanoyllipoteichoic acid (n=24), linked, unsubstituted + 24 UDPglucose ⇌ Anteisoheptadecanoyllipoteichoic acid (n=24), linked, glucose substituted + 24 H+ + 24 UDP  (cytosol)
   Genes: Acinetobacter_baumannii_AC12__.RAST.CDS.2002 or Acinetobacter_baumannii_AC12__.RAST.CDS.363

16. Isotetradecanoyl-lipoteichoic acid synthesis n=24 linked glucose substituted
   Isotetradecanoyllipoteichoic acid (n=24), linked, unsubstituted + 24 UDPglucose ⇌ 24 H+ + Isotetradecanoyllipoteichoic acid (n=24), linked, glucose substituted + 24 UDP  (cytosol)
   Genes: Acinetobacter_baumannii_AC12__.RAST.CDS.363 or Acinetobacter_baumannii_AC12__.RAST.CDS.2002

17. Isopentadecanoyl-lipoteichoic acid synthesis n=24 linked glucose substituted
   Isopentadecanoyllipoteichoic acid (n=24), linked, unsubstituted + 24 UDPglucose ⇌ 24 H+ + Isopentadecanoyllipoteichoic acid (n=24), linked, glucose substituted + 24 UDP  (cytosol)
   Genes: Acinetobacter_baumannii_AC12__.RAST.CDS.2002 or Acinetobacter_baumannii_AC12__.RAST.CDS.363

18. Isohexadecanoyl-lipoteichoic acid synthesis n=24 linked glucose substituted
   Isohexadecanoyllipoteichoic acid (n=24), linked, unsubstituted + 24 UDPglucose ⇌ 24 H+ + Isohexadecanoyllipoteichoic acid (n=24), linked, glucose substituted + 24 UDP  (cytosol)
   Genes: Acinetobacter_baumannii_AC12__.RAST.CDS.363 or Acinetobacter_baumannii_AC12__.RAST.CDS.2002

19. Isoheptadecanoyl-lipoteichoic acid synthesis n=24 linked glucose substituted
   Isoheptadecanoyllipoteichoic acid (n=24), linked, unsubstituted + 24 UDPglucose ⇌ 24 H+ + Isoheptadecanoyllipoteichoic acid (n=24), linked, glucose substituted + 24 UDP  (cytosol)
   Genes: Acinetobacter_baumannii_AC12__.RAST.CDS.363 or Acinetobacter_baumannii_AC12__.RAST.CDS.2002

20. UDP-N-acetylenolpyruvoylglucosamine reductase, EC 1.1.1.158
   H+ + NADPH + UDP-N-acetyl-3-O-(1-carboxyvinyl)-D-glucosamine → NADP+ + UDP-N-acetylmuramate  (cytosol)
   Genes: Acinetobacter_baumannii_AC12__.RAST.CDS.1891

21. UDP-N-acetylmuramoyl-L-alanine synthetase, EC 6.3.2.8
   L-alanine + ATP + UDP-N-acetylmuramate → ADP + H+ + phosphate + UDP-N-acetylmuramoyl-L-alanine  (cytosol)
   Genes: Acinetobacter_baumannii_AC12__.RAST.CDS.1058

22. UDP-N-acetylmuramoyl-L-alanyl-D-glutamate synthetase, EC 6.3.2.9
   ATP + D-Glutamate + UDP-N-acetylmuramoyl-L-alanine → ADP + H+ + phosphate + UDP-N-acetylmuramoyl-L-alanyl-D-glutamate  (cytosol)
   Genes: Acinetobacter_baumannii_AC12__.RAST.CDS.2113

23. UDP-N-acetylmuramoyl-L-alanyl-D-glutamyl-meso-2,6-diaminopimelate synthetase, EC 6.3.2.13
   meso-2,6-Diaminoheptanedioate + ATP + UDP-N-acetylmuramoyl-L-alanyl-D-glutamate → ADP + H+ + phosphate + UDP-N-acetylmuramoyl-L-alanyl-D-gamma-glutamyl-meso-2,6-diaminopimelate  (cytosol)
   Genes: Acinetobacter_baumannii_AC12__.RAST.CDS.2615

24. UDP-N-acetylmuramoyl-L-alanyl-D-glutamyl-meso-2,6-diaminopimeloyl-D-alanyl-D-alanine synthetase, EC 6.3.2.15
   D-Alanyl-D-alanine + ATP + UDP-N-acetylmuramoyl-L-alanyl-D-gamma-glutamyl-meso-2,6-diaminopimelate → ADP + H+ + phosphate + UDP-N-acetylmuramoyl-L-alanyl-D-glutamyl-meso-2,6-diaminopimeloyl-D-alanyl-D-alanine  (cytosol)

25. phospho-N-acetylmuramoyl-pentapeptide-transferase (meso-2,6-diaminopimelate), EC 2.7.8.13
   Undecaprenyl phosphate + UDP-N-acetylmuramoyl-L-alanyl-D-glutamyl-meso-2,6-diaminopimeloyl-D-alanyl-D-alanine → Undecaprenyl-diphospho-N-acetylmuramoyl-L-alanyl-D-glutamyl-meso-2,6-diaminopimeloyl-D-alanyl-D-alanine + UMP  (cytosol)
   Genes: Acinetobacter_baumannii_AC12__.RAST.CDS.2613

26. UDP-N-acetylglucosamine-N-acetylmuramyl-(pentapeptide)pyrophosphoryl-undecaprenol N-acetylglucosamine transferase, EC 2.4.1.227
   UDP-N-acetyl-alpha-D-glucosamine(2-) + Undecaprenyl-diphospho-N-acetylmuramoyl-L-alanyl-D-glutamyl-meso-2,6-diaminopimeloyl-D-alanyl-D-alanine → H+ + Undecaprenyl-diphospho-N-acetylmuramoyl-(N-acetylglucosamine)-L-ala-D-glu-meso-2,6-diaminopimeloyl-D-ala-D-ala + UDP  (cytosol)
   Genes: Acinetobacter_baumannii_AC12__.RAST.CDS.1059

27. glutamine synthetase (uaagmda), EC 6.3.1.2
   ATP + Ammonium + Undecaprenyl-diphospho-N-acetylmuramoyl-(N-acetylglucosamine)-L-ala-D-glu-meso-2,6-diaminopimeloyl-D-ala-D-ala → ADP + H+ + phosphate + Undecaprenyl-diphospho-N-acetylmuramoyl-(N-acetylglucosamine)-L-alanyl-D-glutaminyl-meso-2,6-diaminopimeloyl-D-alanyl-D-alanine  (cytosol)
   Genes: Acinetobacter_baumannii_AC12__.RAST.CDS.3206

28. Peptidoglycan subunit synthesis
   Peptidoglycan polymer (n-1 subunits) + H+ + Undecaprenyl-diphospho-N-acetylmuramoyl-(N-acetylglucosamine)-L-ala-D-glu-meso-2,6-diaminopimeloyl-D-ala-D-ala → Peptidoglycan polymer (n subunits) + CO2 + Undecaprenyl diphosphate  (cytosol)
   Genes: Acinetobacter_baumannii_AC12__.RAST.CDS.805 or Acinetobacter_baumannii_AC12__.RAST.CDS.2610

29. undecaprenyl-diphosphatase, EC 3.6.1.27
   H2O + Undecaprenyl diphosphate → H+ + phosphate + Undecaprenyl phosphate  (cytosol)
   Genes: Acinetobacter_baumannii_AC12__.RAST.CDS.1811

30. phospho-N-acetylmuramoyl-pentapeptide-transferase (gamma-glutamate), EC 2.7.8.13
   UDP-N-acetylmuramoyl-L-alanyl-gamma-D-glutamyl-L-lysyl-D-alanyl-D-alanine + Undecaprenyl phosphate → Undecaprenyl-diphospho-N-acetylmuramoyl-L-alanyl-gamma-D-glutamyl-L-lysyl-D-alanyl-D-alanine + UMP  (cytosol)
   Genes: Acinetobacter_baumannii_AC12__.RAST.CDS.2613

31. UDP-N-acetylglucosamine-N-acetylmuramyl-(pentapeptide)pyrophosphoryl-undecaprenol N-acetylglucosamine transferase, EC 2.4.1.227
   Undecaprenyl-diphospho-N-acetylmuramoyl-L-alanyl-gamma-D-glutamyl-L-lysyl-D-alanyl-D-alanine + UDP-N-acetyl-alpha-D-glucosamine(2-) → H+ + Undecaprenyl-diphospho-N-acetylmuramoyl-(N-acetylglucosamine)-L-alanyl-gamma-D-glutamyl-L-lysyl-D-alanyl-D-alanine + UDP  (cytosol)
   Genes: Acinetobacter_baumannii_AC12__.RAST.CDS.1059

32. glutamine synthetase (uaaGgla), EC 6.3.1.2
   ATP + Ammonium + Undecaprenyl-diphospho-N-acetylmuramoyl-(N-acetylglucosamine)-L-alanyl-gamma-D-glutamyl-L-lysyl-D-alanyl-D-alanine → ADP + H+ + phosphate + Undecaprenyl-diphospho-N-acetylmuramoyl-(N-acetylglucosamine)-L-alanyl-D-isoglutaminyl-L-lysyl-D-alanyl-D-alanine  (cytosol)
   Genes: Acinetobacter_baumannii_AC12__.RAST.CDS.3206

33. Undecaprenyl diphosphate synthase, EC 2.5.1.31
   Farnesyl diphosphate + 8 Isopentenyl diphosphate → 8 Diphosphate + Undecaprenyl diphosphate  (cytosol)
   Genes: Acinetobacter_baumannii_AC12__.RAST.CDS.881

34. URFGTT, EC 2.1.1.-
   2-Octaprenyl-6-methoxy-1,4-benzoquinone + S-Adenosyl-L-methionine → 2-Octaprenyl-3-methyl-6-methoxy-1,4-benzoquinone + S-Adenosyl-L-homocysteine + H+  (cytosol)
   Genes: 1198108.3.783_13.peg

Genes: Acinetobacter_baumannii_AC12__.RAST.CDS.3291, Acinetobacter_baumannii_AC12__.RAST.CDS.3292, 1198108.3.1312_5_4.peg, Acinetobacter_baumannii_AC12__.RAST.CDS.3206, Acinetobacter_baumannii_AC12__.RAST.CDS.2504, Acinetobacter_baumannii_AC12__.RAST.CDS.2613, Acinetobacter_baumannii_AC12__.RAST.CDS.805, Acinetobacter_baumannii_AC12__.RAST.CDS.2610, 1198108.3.1236_3.peg, Acinetobacter_baumannii_AC12__.RAST.CDS.2002, Acinetobacter_baumannii_AC12__.RAST.CDS.363, Acinetobacter_baumannii_AC12__.RAST.CDS.2615, Acinetobacter_baumannii_AC12__.RAST.CDS.1059, Acinetobacter_baumannii_AC12__.RAST.CDS.2113, Acinetobacter_baumannii_AC12__.RAST.CDS.1058, Acinetobacter_baumannii_AC12__.RAST.CDS.1891, Acinetobacter_baumannii_AC12__.RAST.CDS.1811, Acinetobacter_baumannii_AC12__.RAST.CDS.881, 1198108.3.783_13.peg

Subsystem: Cell wall biosynthesis